997 (emmaatlls/git_repository), a genome-scale metabolic model of an organism or community that the file does not name: subsystems with one or two reactions
The model file names no subsystems; reactions are grouped by the subsystem or pathway that their identifiers have in BiGG, VMH, KEGG or MetaCyc, so a group may be only a fragment of its pathway.

1. 3 Hydroxyacyl ACPCoA Transacylase
   (R)-3-Hydroxytetradecanoyl-[acyl-carrier protein] + CoA <=> Acyl carrier protein + (R)-3-hydroxytetradecanoyl-coa  (cytosol)
2. R 3 Hydroxyacid Acyl CoA Synthetase  C140
   3 Hydroxytetradecanoic acid + ATP + CoA => (R)-3-hydroxytetradecanoyl-coa + AMP + Diphosphate  (cytosol)
Subsystem: PHAs Metabolism

1. Acetyl-CoA C-acetyltransferase, EC 2.3.1.9
   2 Acetyl-CoA <=> Acetoacetyl-CoA + CoA  (cytosol)
Subsystem: Membrane Lipid Metabolism

1. Acetaldehyde dehydrogenase (acetylating), EC 1.2.1.10
   Acetaldehyde + CoA + NAD+ <=> Acetyl-CoA + H+ + NADH  (cytosol)
2. Succinyl-CoA:acetate CoA transferase, EC 2.8.3.18
   Acetate + Succinyl-CoA <=> Acetyl-CoA + Succinate  (cytosol)
Subsystem: Pyruvate metabolism

1. Alanine racemase, EC 5.1.1.1
   L-Alanine <=> D-Alanine  (cytosol)
2. L-asparaginase, EC 3.5.1.1, 3.5.1.38, 3.5.5.4
   L-Asparagine + H2O => L-Aspartate + Ammonium  (cytosol)
Subsystem: Alanine and Aspartate Metabolism

1. Aldehyde dehydrogenase  formaldehyde  NAD, EC 1.2.1.46
   Formaldehyde + H2O + NAD+ => Formate + 2 H+ + NADH  (cytosol)
Subsystem: Redox Metabolism

1. Aminoacetaldehyde oxidation
   Aminoacetaldehyde + H2O + NAD+ <=> Glycine + 2 H+ + NADH  (cytosol)
Subsystem: Sulfur metabolism

1. S-adenosylmethione:2-demthylmenaquinone methyltransferase (menaquinone 8)
   2-Demethylmenaquinone 8 + S-Adenosyl-L-methionine + H+ => S-Adenosyl-L-homocysteine + Menaquinol 8  (cytosol)
Subsystem: Ubiquinone Biosynthesis

1. Aminopeptidase
   H2O + Serine-glutamine-glycine tripeptide => L-Glutamate + Glycine + L-Serine  (cytosol)
2. Pyrroline-5-carboxylate reductas (NAD)
   1-Pyrroline-5-carboxylate + 2 H+ + NADH => NAD+ + L-Proline  (cytosol)
Subsystem: Amino Acid Metabolism

1. ANTDR
   ATP + Reduced FMN => DATP + FMN C17H19N4O9P + H2O  (cytosol)
2. RNTR2_2
   Reduced FMN + GTP => DGTP + FMN C17H19N4O9P + H2O  (cytosol)
Subsystem: Purine metabolism

1. Benzoylsuccinyl-CoA thiolase
   CoA + 4 H+ + O-Succinylbenzoyl-CoA <=> Benzoyl-CoA + Succinyl-CoA  (cytosol)
2. Succinyl:benzoate CoA transferase
   Benzoate + 4 H+ + Succinyl-CoA <=> Benzoyl-CoA + Succinate  (cytosol)
Subsystem: Aromatic Compound degradation

1. Menauinol oxidase  72 protons
   4 H+ [cytosol] + Menaquinol 7 [cytosol] + 0.5 O2 [cytosol] => H2O [cytosol] + 4 H+ [extracellular space] + Menaquinone 7 [cytosol]
2. NADH dehydrogenase  Menaquinone 7  no proton
   H+ + Menaquinone 7 + NADH => Menaquinol 7 + NAD+  (cytosol)
Subsystem: Membrane bioenergetics

1. Methionine adenosyltransferase, EC 2.5.1.6
   ATP + H2O + L-Methionine => S-Adenosyl-L-methionine + Phosphate + Diphosphate  (cytosol)
2. Cytosine 5 methyltransferase, EC 2.1.1.37
   S-Adenosyl-L-methionine + Cytosine <=> 5-Methylcytosine + S-Adenosyl-L-homocysteine + H+  (cytosol)
Subsystem: Methionine Metabolism

1. RNTR3_2
   CTP + Reduced FMN => DCTP + FMN C17H19N4O9P + H2O  (cytosol)
2. DCTP:uridine 5'-phosphotransferase, EC 2.7.1.48
   DCTP + Uridine => DCDP + H+ + UMP  (cytosol)
Subsystem: Pyrimidine metabolism

1. PE160 desaturase  pe C160  pe C161d9
   2 H+ + 2 NADPH + 2 O2 + Phosphatidylethanolamine (dihexadecanoyl, n-C16:0) => 4 H2O + 2 NADP+ + Phosphatidylethanolamine (dihexadec-9enoyl, n-C16:1)  (cytosol)
Subsystem: Fatty acid biosynthesis

1. Formate dehydrogenase, EC 1.2.1.2
   Formate + NAD+ => CO2 + NADH  (cytosol)
Subsystem: Methane metabolism

1. Ferripyoverdine complex formation  P putida KT2440 specific
   Iron (Fe3+) + Pyoverdine P putida specific <=> Ferrypyoverdine P putida KT2440 specific  (extracellular space)
   Genes: none (spontaneous)
Subsystem: Iron uptake and metabolism

1. Glycine hydroxymethyltransferase, reversible, EC 2.1.2.1
   L-Serine + 5,6,7,8-Tetrahydrofolate <=> Glycine + H2O + 5,10-Methylenetetrahydrofolate  (cytosol)
2. L-serine dehydrogenase, EC 1.1.1.276
   NADP+ + L-Serine <=> 2-Aminomalonate semialdehyde + H+ + NADPH  (cytosol)
Subsystem: Glycine and Serine Metabolism

1. Glutamine synthetase, EC 6.3.1.2
   ATP + L-Glutamate + Ammonium => ADP + L-Glutamine + H+ + Phosphate  (cytosol)
Subsystem: Glutamate metabolism

1. Phosphogluconate dehydrogenase, EC 1.1.1.351, 1.1.1.44
   6-Phospho-D-gluconate + NADP+ => CO2 + NADPH + D-Ribulose 5-phosphate  (cytosol)
Subsystem: Pentose phosphate pathway

1. Hydroxymethylglutaryl CoA synthase, EC 2.3.3.10
   Acetoacetyl-CoA + Acetyl-CoA + H2O => CoA + H+ + Hydroxymethylglutaryl CoA  (cytosol)
Subsystem: Cholesterol metabolism

1. Murein polymerizing transglycosylase
   2 Undecaprenyl-diphospho-N-acetylmuramoyl-(N-acetylglucosamine)-L-ala-D-glu-meso-2,6-diaminopimeloyl-D-ala-D-ala [cytosol] => 2 H+ [cytosol] + Two linked disacharide pentapeptide murein units (uncrosslinked, middle of chain) [periplasm] + 2 Undecaprenyl diphosphate [cytosol]
2. Murein crosslinking transpeptidase 1A:(A2pm->D-ala) (periplasm)
   Two linked disacharide pentapeptide murein units (uncrosslinked, middle of chain) => D-Alanine + Two disacharide linked murein units, pentapeptide crosslinked tetrapeptide (A2pm->D-ala) (middle of chain)  (periplasm)
Subsystem: Murein Biosynthesis

1. Methylenetetrahydrofolate dehydrogenase (NADP), EC 1.5.1.5
   5,10-Methylenetetrahydrofolate + NADP+ <=> 5,10-Methenyltetrahydrofolate + NADPH  (cytosol)
2. Methenyltetrahydrofolate cyclohydrolase, EC 1.5.1.15, 3.5.4.9
   H2O + 5,10-Methenyltetrahydrofolate <=> 10-Formyltetrahydrofolate + H+  (cytosol)
Subsystem: Folate Metabolism

1. NAD diphosphatase, peroxisomal
   H2O + NAD+ <=> AMP + NMN + 2 H+  (cytosol)
Subsystem: Lipid Metabolism

1. Ammomnium proton dissociation
   H+ + Ammonia <=> Ammonium  (cytosol)
   Genes: none (spontaneous)
Subsystem: Other

1. PLIPA1E160, EC 3.1.1.32
   H2O + Phosphatidylethanolamine (dihexadecanoyl, n-C16:0) => 2-Acyl-sn-glycero-3-phosphoethanolamine (n-C16:0) + H+ + Hexadecanoate (n-C16:0)  (cytosol)
Subsystem: Fatty Acid Metabolism

1. Phosphoenolpyruvate carboxykinase, EC 4.1.1.49
   ATP + Oxaloacetate => ADP + CO2 + Phosphoenolpyruvate  (cytosol)
Subsystem: Anaplerotic Reactions

1. Pyruvate,phosphate dikinase., EC 2.7.9.1
   ATP + Phosphate + Pyruvate => AMP + H+ + Phosphoenolpyruvate + Diphosphate  (cytosol)
Subsystem: Central Metabolism

1. Polyphosphate utilization  GDP dependent
   47 GDP + Polyphosphate 50 => 47 GTP + Inorganic triphosphate  (cytosol)
2. Polyphosphate kinase  PolyP synthesis
   47 ATP + Inorganic triphosphate <=> 47 ADP + Polyphosphate 50  (cytosol)
Subsystem: Inorganic polyphosphates metabolism

1. Phosphoribosylpyrophosphate synthetase, EC 2.7.6.1
   ATP + Alpha-D-Ribose 5-phosphate <=> AMP + H+ + 5-Phospho-alpha-D-ribose 1-diphosphate  (cytosol)
Subsystem: Histidine metabolism

1. Riboflavin kinase
   ATP + Riboflavin C17H20N4O6 => ADP + FMN C17H19N4O9P + H+  (cytosol)
2. Thiamine diphosphokinase
   ATP + Thiamin => AMP + Thiamine diphosphate + H+  (cytosol)
Subsystem: Cofactor and Prosthetic Group Metabolism

1. Ribokinase reversible
   ATP + D-Ribose => ADP + Alpha-D-Ribose 5-phosphate + H+  (cytosol)
Subsystem: Carbohydrate Metabolism

1. Siroheme transport via ABC system  periplasm to cytosol
   ATP [cytosol] + H2O [cytosol] + Siroheme [periplasm] => ADP [cytosol] + H+ [cytosol] + Phosphate [cytosol] + Siroheme [cytosol]
Subsystem: Transport, ABC system

1. Sulfite reductase  NADPH2, EC 1.8.1.2
   3 H2O + Hydrogen sulfide + 3 NADP+ <=> 5 H+ + 3 NADPH + Sulfite  (cytosol)
Subsystem: Phosphate and sulfur

1. 5,6,7,8-Tetrahydrofolate:NAD+ oxidoreductase, EC 1.5.1.3
   Folate + 2 H+ + 2 NADH => 2 NAD+ + 5,6,7,8-Tetrahydrofolate  (cytosol)
Subsystem: Folate biosynthesis

1. UACCpts
   H2O [cytosol] + Phosphoenolpyruvate [cytosol] + UDP-N-acetyl-3-O-(1-carboxyvinyl)-D-glucosamine [extracellular space] => 3 H+ [cytosol] + Phosphate [cytosol] + Pyruvate [cytosol] + UDP-N-acetyl-3-O-(1-carboxyvinyl)-D-glucosamine [cytosol]
Subsystem: PEP-dependent transporter

1. UDP-N-acetylglucosamine diphosphorylase
   N-Acetyl-D-glucosamine 1-phosphate + UTP + H+ => Diphosphate + UDP-N-acetyl-D-glucosamine  (cytosol)
Subsystem: Cell Wall/Membrane/Envelope Metabolism

1. UAGHD
   H+ + NADH + UDP-N-acetyl-3-O-(1-carboxyvinyl)-D-glucosamine => NAD+ + UDP-N-acetylmuramate  (cytosol)
Subsystem: Amino sugar and nucleotide sugar metabolism

1. UDDH23
   H2O + UDP-2,3-bis(3-hydroxytetradecanoyl)glucosamine => 2 H+ + 2,3-Bis(3-hydroxytetradecanoyl)-beta-D-glucosaminyl 1-phosphate + UMP  (cytosol)
Subsystem: Lipopolysaccharide biosynthesis

1. ATP maintenance requirement, EC 3.6.1.15, 3.6.1.3, 3.6.1.5
   ATP + H2O => ADP + H+ + Phosphate  (cytosol)
Subsystem: Biomass and maintenance functions